Model Exported from COBRA Toolbox (hongzhonglu/yeast_GEM_multi_omics_analysis): Dipeptidases
Organism: Saccharomyces cerevisiae S288C
12 reactions and 3 genes.

reaction | equation | compartment | EC | gene rule | PMID
r_4156: Methionine aminopeptidase 2 (MAP 2) (MetAP 2) (EC 3.4.11.18) (Peptidase M) | H2O + Met-Ala ⇌ L-methionine + L-alanine | cytoplasm | - | MAP2 or MAP1 | -
r_4203: Vacuolar aminopeptidase 1 (EC 3.4.11.22) (Aminopeptidase yscI) (Leucine aminopeptidase IV) (LAPIV) (Lysosomal aminopeptidase III) (Polypeptidase) (Vacuolar aminopeptidase I) | H2O + Ala-Gly ⇌ L-alanine + L-glycine | cytoplasm | - | APE1 | -
r_4204: Vacuolar aminopeptidase 1 (EC 3.4.11.22) (Aminopeptidase yscI) (Leucine aminopeptidase IV) (LAPIV) (Lysosomal aminopeptidase III) (Polypeptidase) (Vacuolar aminopeptidase I) | H2O + Ala-Leu ⇌ L-leucine + L-alanine | cytoplasm | - | APE1 | -
r_4362: dipeptidase | H2O + Gly-Met → L-methionine + L-glycine | cytoplasm | - | - | -
r_4386: dipeptidase | H2O + Ala-Asp → L-aspartate + L-alanine | cytoplasm | - | - | -
r_4409: L-alanyl-gamma-L-glutamate peptidase | H2O + Ala-Glu → L-glutamate + L-alanine | cytoplasm | - | - | -
r_4414: cytosol nonspecific dipeptidase | H2O + Ala-Gln → L-glutamine + L-alanine | cytoplasm | - | - | -
r_4415: Cytosol non-specific dipeptidase | H2O + Ala-His → L-histidine + L-alanine | cytoplasm | - | - | -
r_4416: Cytosol non-specific dipeptidase | H2O + Ala-Thr → L-alanine + L-threonine | cytoplasm | - | - | -
r_4417: Cytosol non-specific dipeptidase | H2O + Gly-Asn → L-asparagine + L-glycine | cytoplasm | - | - | -
r_4418: Cytosol non-specific dipeptidase | H2O + Gly-Gln → L-glutamine + L-glycine | cytoplasm | - | - | -
r_4439: cytosol nonspecific dipeptidase | H2O + Gly-Glu → L-glutamate + L-glycine | cytoplasm | - | - | -